Serinicoccus-marinus (paromita98/RECONSTRUCTION-OF-GENOME-SCALE-METABOLIC-MODEL): 1,3-propanediol biosynthesis (engineered)
Organism: Serinicoccus marinus
28 reactions and 2 genes.

reaction | equation | compartment | EC | gene rule | PMID
ATP:D-glucose 6-phosphotransferase | D-Glucose + ATP => H+ + ADP + D-glucose-6-phosphate | cytosol | 2.7.1.1, 2.7.1.2 | - | -
D-glucose-6-phosphate aldose-ketose-isomerase | D-glucose-6-phosphate <=> D-fructose-6-phosphate | cytosol | 5.3.1.9 | - | -
ATP:D-fructose-6-phosphate 1-phosphotransferase | ATP + D-fructose-6-phosphate => H+ + ADP + D-fructose-1,6-bisphosphate | cytosol | 2.7.1.11 | NZ_CP043808_1_3138181_3139197 | -
D-fructose-1,6-bisphosphate D-glyceraldehyde-3-phosphate-lyase (glycerone-phosphate-forming) | D-fructose-1,6-bisphosphate <=> Glycerone-phosphate + Glyceraldehyde3-phosphate | cytosol | 4.1.2.13, 4.1.2.7 | - | -
sn-Glycerol-3-phosphate:NAD+ 2-oxidoreductase | H+ + NADH + Glycerone-phosphate => NAD + Glycerol-3-phosphate | cytosol | 1.1.1.8 | NZ_CP043808_1_2147339_2146347 | -
Sedoheptulose 1,7-bisphosphate D-glyceraldehyde-3-phosphate-lyase | Sedoheptulose 1,7-bisphosphate <=> Glycerone-phosphate + D-Erythrose4-phosphate | cytosol | 4.1.2.13, 4.1.2.7 | - | -
D-Fructose 1-phosphate D-glyceraldehyde-3-phosphate-lyase | D-fructose-1-phosphate <=> Glycerone-phosphate + D-Glyceraldehyde | cytosol | 4.1.2.13, 4.1.2.7 | - | -
beta-D-fructose-1,6-bisphosphate D-glyceraldehyde-3-phosphate-lyase (glycerone-phosphate-forming) | 1,6-di-O-phosphonato-beta-D-fructofuranose <=> Glycerone-phosphate + Glyceraldehyde3-phosphate | cytosol | 4.1.2.13, 4.1.2.7 | - | -
CTP:D-fructose-6-phosphate 1-phosphotransferase | CTP + D-fructose-6-phosphate => H+ + CDP + D-fructose-1,6-bisphosphate | cytosol | 2.7.1.11 | NZ_CP043808_1_3138181_3139197 | -
UTP:D-fructose-6-phosphate 1-phosphotransferase | UTP + D-fructose-6-phosphate => H+ + UDP + D-fructose-1,6-bisphosphate | cytosol | 2.7.1.11 | NZ_CP043808_1_3138181_3139197 | -
ITP:D-fructose-6-phosphate 1-phosphotransferase | ITP + D-fructose-6-phosphate => H+ + IDP + D-fructose-1,6-bisphosphate | cytosol | 2.7.1.11 | NZ_CP043808_1_3138181_3139197 | -
beta-D-Glucose 6-phosphate ketol-isomerase | beta-D-Glucose 6-phosphate <=> D-fructose-6-phosphate | cytosol | 5.3.1.9 | - | -
alpha-D-Glucose 6-phosphate ketol-isomerase | D-glucose-6-phosphate <=> beta-D-Glucose 6-phosphate | cytosol | 5.3.1.9 | - | -
ATP:beta-D-glucose 6-phosphotransferase | beta-D-Glucose + ATP => H+ + ADP + beta-D-Glucose 6-phosphate | cytosol | 2.7.1.1, 2.7.1.2 | - | -
ATP:Sedoheptulose 7-phosphate 1-phosphotransferase | ATP + Sedoheptulose7-phosphate => H+ + ADP + Sedoheptulose 1,7-bisphosphate | cytosol | 2.7.1.11 | NZ_CP043808_1_3138181_3139197 | -
CTP:Sedoheptulose 7-phosphate 1-phosphotransferase | CTP + Sedoheptulose7-phosphate => H+ + CDP + Sedoheptulose 1,7-bisphosphate | cytosol | 2.7.1.11 | NZ_CP043808_1_3138181_3139197 | -
UTP:Sedoheptulose 7-phosphate 1-phosphotransferase | UTP + Sedoheptulose7-phosphate => H+ + UDP + Sedoheptulose 1,7-bisphosphate | cytosol | 2.7.1.11 | NZ_CP043808_1_3138181_3139197 | -
ITP:Sedoheptulose 7-phosphate 1-phosphotransferase | ITP + Sedoheptulose7-phosphate => H+ + IDP + Sedoheptulose 1,7-bisphosphate | cytosol | 2.7.1.11 | NZ_CP043808_1_3138181_3139197 | -
ATP:D-tagatose-6-phosphate 1-phosphotransferase | ATP + D-Tagatose 6-phosphate => H+ + ADP + D-Tagatose 1,6-biphosphate | cytosol | 2.7.1.144 | NZ_CP043808_1_3138181_3139197 | -
CTP:D-Tagatose 6-phosphate 1-phosphotransferase | CTP + D-Tagatose 6-phosphate => H+ + CDP + D-Tagatose 1,6-biphosphate | cytosol | 2.7.1.11 | NZ_CP043808_1_3138181_3139197 | -
UTP:D-Tagatose 6-phosphate 1-phosphotransferase | UTP + D-Tagatose 6-phosphate => H+ + UDP + D-Tagatose 1,6-biphosphate | cytosol | 2.7.1.11 | NZ_CP043808_1_3138181_3139197 | -
ITP:D-Tagatose 6-phosphate 1-phosphotransferase | ITP + D-Tagatose 6-phosphate => H+ + IDP + D-Tagatose 1,6-biphosphate | cytosol | 2.7.1.11 | NZ_CP043808_1_3138181_3139197 | -
ATP:alpha-D-glucose 6-phosphotransferase | ATP + ALPHA-D-GLUCOSE => H+ + ADP + 6-O-phosphonato-alpha-D-glucopyranose | cytosol | 2.7.1.1, 2.7.1.2 | - | -
alpha-D-Glucose 6-phosphate ketol-isomerase | 6-O-phosphonato-alpha-D-glucopyranose <=> 6-O-phosphonato-beta-D-fructofuranose | cytosol | 5.3.1.9 | - | -
CTP:D-fructose-6-phosphate 1-phosphotransferase | CTP + 6-O-phosphonato-beta-D-fructofuranose => H+ + CDP + 1,6-di-O-phosphonato-beta-D-fructofuranose | cytosol | 2.7.1.11 | NZ_CP043808_1_3138181_3139197 | -
UTP:D-fructose-6-phosphate 1-phosphotransferase | UTP + 6-O-phosphonato-beta-D-fructofuranose => H+ + UDP + 1,6-di-O-phosphonato-beta-D-fructofuranose | cytosol | 2.7.1.11 | NZ_CP043808_1_3138181_3139197 | -
ITP:D-fructose-6-phosphate 1-phosphotransferase | ITP + 6-O-phosphonato-beta-D-fructofuranose => H+ + IDP + 1,6-di-O-phosphonato-beta-D-fructofuranose | cytosol | 2.7.1.11 | NZ_CP043808_1_3138181_3139197 | -
ATP:D-fructose-6-phosphate 1-phosphotransferase | ATP + 6-O-phosphonato-beta-D-fructofuranose => H+ + ADP + 1,6-di-O-phosphonato-beta-D-fructofuranose | cytosol | 2.7.1.11 | NZ_CP043808_1_3138181_3139197 | -

Genes: NZ_CP043808_1_3138181_3139197, NZ_CP043808_1_2147339_2146347